Folate biosynthesis in Thermoanaerobacter wiegelii Rt8.B1
Subsystem of KBase model GCF_000147695.2, a genome-scale metabolic model of Thermoanaerobacter wiegelii Rt8.B1. It holds 15 reactions and 7 genes.
The model file names no subsystems; reactions are grouped by the subsystem or pathway that their identifiers have in BiGG, VMH, KEGG or MetaCyc, so a group may be only a fragment of its pathway.

1. 5,6,7,8-tetrahydrobiopterin:NAD+ oxidoreductase (rxn01313_c0), EC 1.5.1.34, 1.6.99.7
   NADH + H+ + Dihydrobiopterin ⇌ NAD + Tetrahydrobiopterin  (cytosol)
   Genes: THEWI_RS07490

2. 5,6,7,8-tetrahydrobiopterin:NADP+ oxidoreductase (rxn01314_c0), EC 1.5.1.34
   NADPH + H+ + Dihydrobiopterin ⇌ NADP + Tetrahydrobiopterin  (cytosol)
   Genes: THEWI_RS07490

3. chorismate:L-glutamine aminotransferase (rxn01257_c0), EC 2.6.1.85
   L-Glutamine + Chorismate ⇌ L-Glutamate + ADC  (cytosol)
   Genes: THEWI_RS07600

4. 7,8-dihydropteroate:L-glutamate ligase (ADP-forming) (rxn01603_c0), EC 6.3.2.12, 6.3.2.17
   ATP + L-Glutamate + Dihydropteroate → ADP + Phosphate + H+ + Dihydrofolate  (cytosol)
   Genes: THEWI_RS04380

5. Tetrahydrofolate:L-glutamate gamma-ligase (ADP-forming) (rxn00689_c0), EC 6.3.2.17
   ATP + L-Glutamate + Tetrahydrofolate → ADP + Phosphate + H+ + THF-L-glutamate  (cytosol)
   Genes: THEWI_RS04380

6. 4-amino-4-deoxychorismate pyruvate-lyase (rxn03841_c0), EC 4.1.3.38
   ADC → Pyruvate + H+ + ABEE  (cytosol)

7. 2-amino-4-hydroxy-6-hydroxymethyl-7,8-dihydropteridine-diphosphate:4-aminobenzoate 2-amino-4-hydroxydihydropteridine-6-methenyltransferase (rxn02201_c0), EC 2.5.1.15
   ABEE + 2-Amino-4-hydroxy-6-hydroxymethyl-7-8-dihydropteridinediphosphate → PPi + H+ + Dihydropteroate  (cytosol)
   Genes: THEWI_RS11550 and THEWI_RS11650

8. 2-amino-4-hydroxy-6-hydroxymethyl-7,8-dihydropteridine:4-aminobenzoate 2-amino-4-hydroxydihydropteridine-6-methenyltransferase (rxn02200_c0), EC 2.5.1.15
   ABEE + 6-hydroxymethyl dihydropterin ⇌ H2O + Dihydropteroate  (cytosol)
   Genes: THEWI_RS11650 and THEWI_RS11550

9. GTP 8,9-hydrolase (rxn00302_c0), EC 3.5.4.16
   H2O + GTP → Formamidopyrimidine nucleoside triphosphate  (cytosol)
   Genes: THEWI_RS11555

10. formamidopyrimidine nucleoside triphosphate amidohydrolase (rxn03419_c0), EC 3.5.4.16
   H2O + Formamidopyrimidine nucleoside triphosphate ⇌ Formate + H+ + 2,5-Diaminopyrimidine nucleoside triphosphate  (cytosol)
   Genes: THEWI_RS11555

11. 2,5-Diaminopyrimidine nucleoside triphosphate mutase (rxn03421_c0), EC 3.5.4.16
   2,5-Diaminopyrimidine nucleoside triphosphate ⇌ 2,5-Diamino-6-(5'-triphosphoryl-3',4'-trihydroxy-2'-oxopentyl)- amino-4-oxopyrimidine  (cytosol)
   Genes: THEWI_RS11555

12. 2-Amino-4-hydroxy-6-(erythro-1,2,3-trihydroxypropyl) dihydropteridine triphosphate hydrolase (rxn03174_c0), EC 3.5.4.16
   2,5-Diamino-6-(5'-triphosphoryl-3',4'-trihydroxy-2'-oxopentyl)- amino-4-oxopyrimidine → H2O + 7,8-Dihydroneopterin 3'-triphosphate  (cytosol)
   Genes: THEWI_RS11555

13. 2-Amino-4-hydroxy-6-(erythro-1,2,3-trihydroxypropyl) dihydropteridine triphosphate phosphohydrolase (alkaline optimum) (rxn03167_c0), EC 3.1.3.1
   3 H2O + 7,8-Dihydroneopterin 3'-triphosphate → 3 Phosphate + 3 H+ + Dihydroneopterin  (cytosol)

14. 2-amino-4-hydroxy-6-(D-erythro-1,2,3-trihydroxypropyl)-7,8-dihydropteridine glycolaldehyde-lyase (rxn02504_c0), EC 4.1.2.25
   Dihydroneopterin → Glycolaldehyde + 6-hydroxymethyl dihydropterin  (cytosol)

15. ATP:2-amino-4-hydroxy-6-hydroxymethyl-7,8-dihydropteridine 6'-pyrophosphotransferase (rxn02503_c0), EC 2.7.6.3
   ATP + 6-hydroxymethyl dihydropterin ⇌ AMP + H+ + 2-Amino-4-hydroxy-6-hydroxymethyl-7-8-dihydropteridinediphosphate  (cytosol)
   Genes: THEWI_RS11545